One subsystem of v4.1.2 (Halion1/dFBA-Y.lipo), a genome-scale metabolic model of Yarrowia lipolytica: 35 reactions and 41 genes.

1. acetyl-CoA C-acetyltransferase, EC 2.3.1.9
   2 acetyl-CoA -> acetoacetyl-CoA + CoA  (cytoplasm)
   Genes: YALI0B08536g or YALI0E11099g

2. catalase, EC 1.11.1.6
   2 hydrogen peroxide -> 2 H2O + oxygen  (cytoplasm)
   Genes: YALI0E34265g or YALI0E34749g or YALI0F30987g
   Evidence: PMID 3536508

3. catalase, EC 1.11.1.6
   2 hydrogen peroxide -> 2 H2O + oxygen  (peroxisome)
   Genes: YALI0E34265g or YALI0E34749g or YALI0F30987g
   Evidence: PMID 9931255

4. citrate to cis-aconitate(3-), cytoplasmic, EC 4.2.1.3
   citrate <-> cis-aconitate + H2O  (cytoplasm)
   Genes: YALI0D09361g or YALI0E14949g
   Evidence: PMID 15975908

5. cis-aconitate(3-) to isocitrate, EC 4.2.1.3
   cis-aconitate + H2O <-> isocitrate  (cytoplasm)
   Genes: YALI0D09361g or YALI0E14949g
   Evidence: PMID 15975908

6. isocitrate lyase, EC 4.1.3.1, 4.1.3.30
   isocitrate -> glyoxylate + succinate  (cytoplasm)
   Genes: YALI0C16885g or YALI0F31999g

7. alanine glyoxylate aminotransferase, EC 2.6.1.44
   glyoxylate + L-alanine -> L-glycine + pyruvate  (cytoplasm)
   Genes: YALI0E16643g
   Note: Reaction included due to bidirectional BLAST with S. cerevisiae gene, added by getModelFromHomology

8. glycine hydroxymethyltransferase, EC 2.1.2.1
   L-serine + THF <-> 5,10-methylenetetrahydrofolate + H2O + L-glycine  (cytoplasm)
   Genes: YALI0D22484g or YALI0E16346g
   Evidence: PMID 8852837

9. malate synthase, EC 2.3.3.9
   acetyl-CoA + glyoxylate + H2O -> (S)-malate + CoA + H+  (cytoplasm)
   Genes: YALI0D19140g or YALI0E15708g

10. malate dehydrogenase, cytoplasmic, EC 1.1.1.37
   (S)-malate + NAD <-> H+ + NADH + oxaloacetate  (cytoplasm)
   Genes: YALI0E14190g
   Evidence: PMID 11914276
   Note: Reaction included due to bidirectional BLAST with S. cerevisiae gene, added by getModelFromHomology

11. glutamine synthetase, EC 6.3.1.2
   ammonium + ATP + L-glutamate -> ADP + H+ + L-glutamine + phosphate  (cytoplasm)
   Genes: YALI0F00506g
   Evidence: PMID 9611819
   Note: Reaction included due to bidirectional BLAST with S. cerevisiae gene, added by getModelFromHomology

12. glycine hydroxymethyltransferase, EC 2.1.2.1
   L-serine + THF <-> 5,10-methylenetetrahydrofolate + H2O + L-glycine  (mitochondrion)
   Genes: YALI0D22484g or YALI0E16346g
   Evidence: PMID 22672422, 8852837

13. glycine cleavage system, EC 1.4.4.2, 1.8.1.4, 2.1.2.10
   L-glycine + NAD + THF -> 5,10-methylenetetrahydrofolate + ammonium + CO2 + NADH  (mitochondrion)
   Genes: YALI0E00242g and YALI0F02849g and YALI0D20768g and YALI0A09856g
   Note: Reaction included due to orthology and bidirectional BLAST with S. cerevisiae gene, added by getModelFromHomology, manual curated grRules

14. glycine-cleavage complex (lipoamide), EC 1.4.4.2, 1.8.1.4, 2.1.2.10
   H+ + L-glycine + lipoamide -> CO2 + S(8)-aminomethyldihydrolipoamide  (mitochondrion)
   Genes: YALI0E00242g and YALI0F02849g and YALI0D20768g and YALI0A09856g
   Note: Reaction included due to orthology and bidirectional BLAST with S. cerevisiae gene, added by getModelFromHomology, manual curated grRules

15. glycine-cleavage system (lipoamide), EC 1.4.4.2, 1.8.1.4, 2.1.2.10
   S(8)-aminomethyldihydrolipoamide + THF -> 5,10-methylenetetrahydrofolate + ammonium + dihydrolipoamide  (mitochondrion)
   Genes: YALI0E00242g and YALI0F02849g and YALI0D20768g and YALI0A09856g
   Note: Reaction included due to orthology and bidirectional BLAST with S. cerevisiae gene, added by getModelFromHomology, manual curated grRules

16. glycine-cleavage complex (lipoamide), EC 1.2.4.2, 1.4.4.2, 1.8.1.4, 2.1.2.10, 2.3.1.61
   dihydrolipoamide + NAD -> H+ + lipoamide + NADH  (mitochondrion)
   Genes: YALI0E00242g and YALI0F02849g and YALI0D20768g and YALI0A09856g
   Note: Reaction included due to orthology and bidirectional BLAST with S. cerevisiae gene, added by getModelFromHomology, manual curated grRules

17. oxoglutarate dehydrogenase (lipoamide), EC 1.2.4.2, 1.8.1.4, 2.3.1.61
   2-oxoglutarate + H+ + lipoamide -> CO2 + S(8)-succinyldihydrolipoamide  (mitochondrion)
   Genes: YALI0E16929g and YALI0D20768g and YALI0E33517g
   Evidence: PMID 10224250
   Note: Reaction included due to bidirectional BLAST with S. cerevisiae gene, added by getModelFromHomology

18. oxoglutarate dehydrogenase (dihydrolipoamide S-succinyltransferase), EC 1.2.4.2, 1.8.1.4, 2.3.1.61
   CoA + S(8)-succinyldihydrolipoamide -> dihydrolipoamide + succinyl-CoA  (mitochondrion)
   Genes: YALI0E16929g and YALI0D20768g and YALI0E33517g
   Evidence: PMID 2178788
   Note: Reaction included due to bidirectional BLAST with S. cerevisiae gene, added by getModelFromHomology

19. glycine-cleavage complex (lipoylprotein), EC 1.4.4.2, 1.8.1.4, 2.1.2.10
   H+ + L-glycine + lipoylprotein -> CO2 + S(8)-aminomethyldihydrolipoylprotein  (mitochondrion)
   Genes: YALI0E00242g and YALI0F02849g and YALI0D20768g and YALI0A09856g
   Note: Reaction included due to orthology and bidirectional BLAST with S. cerevisiae gene, added by getModelFromHomology, manual curated grRules

20. glycine-cleavage complex (lipoylprotein), EC 1.4.4.2, 1.8.1.4, 2.1.2.10
   S(8)-aminomethyldihydrolipoylprotein + THF -> 5,10-methylenetetrahydrofolate + ammonium + dihydrolipoylprotein  (mitochondrion)
   Genes: YALI0E00242g and YALI0F02849g and YALI0D20768g and YALI0A09856g
   Note: Reaction included due to orthology and bidirectional BLAST with S. cerevisiae gene, added by getModelFromHomology, manual curated grRules

21. glycine-cleavage complex (lipoylprotein), EC 1.4.4.2, 1.8.1.4, 2.1.2.10
   dihydrolipoylprotein + NAD -> H+ + lipoylprotein + NADH  (mitochondrion)
   Genes: YALI0E00242g and YALI0F02849g and YALI0D20768g and YALI0A09856g
   Note: Reaction included due to orthology and bidirectional BLAST with S. cerevisiae gene, added by getModelFromHomology, manual curated grRules

22. malate dehydrogenase, EC 1.1.1.37
   (S)-malate + NAD <-> H+ + NADH + oxaloacetate  (mitochondrion)
   Genes: YALI0D16753g or YALI0E14190g
   Evidence: PMID 9175438

23. 2-methylcitrate synthase, EC 2.3.3.1
   H2O + oxaloacetate + propionyl-CoA -> 2-methylcitrate + CoA + H+  (mitochondrion)
   Genes: YALI0E00638g or YALI0E02684g
   Evidence: PMID 16332871

24. citrate synthase, EC 2.3.3.1
   acetyl-CoA + H2O + oxaloacetate -> citrate + CoA + H+  (mitochondrion)
   Genes: YALI0E00638g or YALI0E02684g
   Evidence: PMID 9140965
   Note: Reaction included due to orthology and bidirectional BLAST with S. cerevisiae gene, added by getModelFromHomology

25. citrate to cis-aconitate(3-), EC 4.2.1.3
   citrate <-> cis-aconitate + H2O  (mitochondrion)
   Genes: YALI0D09361g or YALI0E14949g
   Evidence: PMID 21623372

26. cis-aconitate(3-) to isocitrate, EC 4.2.1.3
   cis-aconitate + H2O <-> isocitrate  (mitochondrion)
   Genes: YALI0D09361g or YALI0E14949g
   Evidence: PMID 21623372

27. malate synthase, EC 2.3.3.9
   acetyl-CoA + glyoxylate + H2O -> (S)-malate + CoA + H+  (peroxisome)
   Genes: YALI0D19140g or YALI0E15708g
   Evidence: PMID 11846793

28. malate dehydrogenase, peroxisomal, EC 1.1.1.37
   (S)-malate + NAD <-> H+ + NADH + oxaloacetate  (peroxisome)
   Genes: YALI0D16753g or YALI0E14190g
   Evidence: PMID 9175438
   Note: Reaction included due to bidirectional BLAST with S. cerevisiae gene, added by getModelFromHomology

29. citrate synthase, peroxisomal, EC 2.3.3.16
   acetyl-CoA + H2O + oxaloacetate -> CoA + H+ + citrate  (peroxisome)
   Genes: YALI0E00638g or YALI0E02684g
   Evidence: PMID 10587442
   Note: Reaction included due to bidirectional BLAST with S. cerevisiae gene, added by getModelFromHomology

30. methylisocitrate lyase, EC 4.1.3.30
   (2S,3R)-3-hydroxybutane-1,2,3-tricarboxylic acid -> pyruvate + succinate  (mitochondrion)
   Genes: YALI0C16885g or YALI0F31999g
   Evidence: PMID 16332871

31. pyruvate dehydrogenase, EC 1.2.4.1, 1.8.1.4, 2.3.1.12
   CoA + NAD + pyruvate -> acetyl-CoA + CO2 + NADH  (mitochondrion)
   Genes: YALI0E27005g and YALI0F20702g and YALI0D20768g and YALI0B09845g and YALI0D23683g
   Evidence: PMID 8433986
   Note: Reaction included due to orthology and bidirectional BLAST with S. cerevisiae gene, added by getModelFromHomology, manual curated grRules

32. acetyl-CoA C-acetyltransferase, EC 2.3.1.9
   2 acetyl-CoA -> acetoacetyl-CoA + CoA  (mitochondrion)
   Genes: YALI0B08536g or YALI0E11099g

33. N-formyl-L-kynurenine amidohydrolase, EC 3.5.1.9
   H2O + N-formyl-L-kynurenine -> formate + H+ + L-kynurenine  (cytoplasm)
   Genes: YALI0C06732g or YALI0E03806g
   Evidence: PMID 18205391
   Note: Reaction included due to orthology with S. cerevisiae gene, added by getModelFromHomology

34. formate dehydrogenase, EC 1.2.1.2
   formate + NAD -> CO2 + NADH  (cytoplasm)
   Genes: YALI0A12353g or YALI0B19976g or YALI0B22506g or YALI0C08074g or YALI0C14344g or YALI0E14256g or YALI0E15840g or YALI0F13937g or YALI0F15983g or YALI0F28765g
   Note: Reaction included due to bidirectional BLAST with S. cerevisiae gene, added by getModelFromHomology

35. tetrahydrofolate aminomethyltransferase, EC 1.4.4.2, 1.8.1.4, 2.1.2.10
   5,10-methenyl-THF + H2O -> 5-formyltetrahydrofolic acid + H+  (mitochondrion)
   Genes: YALI0E00242g and YALI0F02849g and YALI0D20768g and YALI0A09856g
   Note: Reaction included due to orthology and bidirectional BLAST with S. cerevisiae gene, added by getModelFromHomology, manual curated grRules

Genes: YALI0E00638g, YALI0E02684g, YALI0B08536g, YALI0E11099g, YALI0E16643g, YALI0E34265g, YALI0E34749g, YALI0F30987g, YALI0D09361g, YALI0E14949g, YALI0A12353g, YALI0B19976g, YALI0B22506g, YALI0C08074g, YALI0C14344g, YALI0E14256g, YALI0E15840g, YALI0F13937g, YALI0F15983g, YALI0F28765g, YALI0F00506g, YALI0E00242g, YALI0F02849g, YALI0D20768g, YALI0A09856g, YALI0D22484g, YALI0E16346g, YALI0C16885g, YALI0F31999g, YALI0D16753g, YALI0E14190g, YALI0D19140g, YALI0E15708g, YALI0C06732g, YALI0E03806g, YALI0E16929g, YALI0E33517g, YALI0E27005g, YALI0F20702g, YALI0B09845g, YALI0D23683g

Subsystem: Glyoxylate and dicarboxylate metabolism